One subsystem of blankName (saracardoso/Metabolic_Models), a genome-scale metabolic model of Homo sapiens: 4034 reactions and 586 genes (part 4 of 21).

494. MAR05613
   alanine [extracellular] + Na+ [extracellular] + valine [cytosol] → alanine [cytosol] + Na+ [cytosol] + valine [extracellular]
   Genes: SLC7A6 or SLC7A5
   Evidence: PMID 14770309, 14770310

495. MAR05768
   alanine [cytosol] + Na+ [extracellular] + valine [extracellular] → alanine [extracellular] + Na+ [cytosol] + valine [cytosol]
   Genes: SLC7A6
   Evidence: PMID 14770309, 14770310

496. MAR05614
   alanine [extracellular] + Na+ [extracellular] + threonine [cytosol] → alanine [cytosol] + Na+ [cytosol] + threonine [extracellular]
   Genes: SLC7A6 or SLC1A5 or SLC1A4
   Evidence: PMID 14770309, 14770310

497. MAR05783
   alanine [cytosol] + Na+ [extracellular] + threonine [extracellular] → alanine [extracellular] + Na+ [cytosol] + threonine [cytosol]
   Genes: SLC7A6 or SLC1A5 or SLC1A4
   Evidence: PMID 14770309, 14770310

498. MAR05615
   alanine [extracellular] + homoserine [cytosol] + Na+ [extracellular] → alanine [cytosol] + homoserine [extracellular] + Na+ [cytosol]
   Genes: SLC7A6 or SLC7A5
   Evidence: PMID 14770309, 14770310

499. MAR05798
   alanine [cytosol] + homoserine [extracellular] + Na+ [extracellular] → alanine [extracellular] + homoserine [cytosol] + Na+ [cytosol]
   Genes: SLC7A6
   Evidence: PMID 14770309, 14770310

500. MAR05616
   alanine [extracellular] + isoleucine [cytosol] + Na+ [extracellular] → alanine [cytosol] + isoleucine [extracellular] + Na+ [cytosol]
   Genes: SLC7A6 or SLC7A5
   Evidence: PMID 14770309, 14770310

501. MAR05813
   alanine [cytosol] + isoleucine [extracellular] + Na+ [extracellular] → alanine [extracellular] + isoleucine [cytosol] + Na+ [cytosol]
   Genes: SLC7A6
   Evidence: PMID 14770309, 14770310

502. MAR05832
   alanine [extracellular] + lysine [cytosol] + Na+ [extracellular] → alanine [cytosol] + lysine [extracellular] + Na+ [cytosol]
   Genes: SLC7A6
   Evidence: PMID 14770309, 14770310

503. MAR05908
   alanine [cytosol] + lysine [extracellular] → alanine [extracellular] + lysine [cytosol]
   Genes: SLC7A9 and SLC7A6 and SLC3A1
   Evidence: PMID 14770309, 14770310 Closed in the default model.

504. MAR05833
   alanine [extracellular] + arginine [cytosol] + Na+ [extracellular] → alanine [cytosol] + arginine [extracellular] + Na+ [cytosol]
   Genes: SLC7A6
   Evidence: PMID 14770309, 14770310

505. MAR05924
   alanine [cytosol] + arginine [extracellular] → alanine [extracellular] + arginine [cytosol]
   Genes: SLC7A9 and SLC7A6 and SLC3A1
   Evidence: PMID 14770309, 14770310 Closed in the default model.

506. MAR05834
   alanine [extracellular] + Na+ [extracellular] + ornithine [cytosol] → alanine [cytosol] + Na+ [cytosol] + ornithine [extracellular]
   Genes: SLC7A6
   Evidence: PMID 14770309, 14770310

507. MAR05940
   alanine [cytosol] + ornithine [extracellular] → alanine [extracellular] + ornithine [cytosol]
   Genes: SLC7A9 and SLC7A6 and SLC3A1
   Evidence: PMID 14770309, 14770310 Closed in the default model.

508. MAR05835
   alanine [extracellular] + histidine [cytosol] + Na+ [extracellular] → alanine [cytosol] + histidine [extracellular] + Na+ [cytosol]
   Genes: SLC7A6
   Evidence: PMID 14770309, 14770310

509. MAR05956
   alanine [cytosol] + histidine [extracellular] → alanine [extracellular] + histidine [cytosol]
   Genes: SLC7A9 and SLC7A6 and SLC3A1
   Evidence: PMID 14770309, 14770310 Closed in the default model.

510. MAR05836
   alanine [extracellular] + citrulline [cytosol] + Na+ [extracellular] → alanine [cytosol] + citrulline [extracellular] + Na+ [cytosol]
   Genes: SLC7A6
   Evidence: PMID 14770309, 14770310

511. MAR05972
   alanine [cytosol] + citrulline [extracellular] → alanine [extracellular] + citrulline [cytosol]
   Genes: SLC7A9 and SLC7A6 and SLC3A1
   Evidence: PMID 14770309, 14770310 Closed in the default model.

512. MAR06372
   alanine [extracellular] + H+ [extracellular] → alanine [cytosol] + H+ [cytosol]
   Genes: SLC36A1 or SLC36A4 or SLC36A3 or SLC36A2
   Evidence: PMID 12748860 Closed in the default model.

513. MAR05113
   alanine [cytosol] → alanine [mitochondria]
   Genes: SFXN1
   Evidence: PMID 30442778

514. MAR04790
   alanine [cytosol] → alanine [peroxisome] Closed in the default model.

515. L-Alanine Reversible Transport via Proton Symport, Lysosomal
   alanine [lysosome] + H+ [lysosome] ⇌ alanine [cytosol] + H+ [cytosol]
   Genes: SLC36A1
   Evidence: PMID 11390972, 11959859

516. Transport of L-Cystine in Exchange of L-Alanine by B0, +At Transporter
   alanine [cytosol] + cystine [extracellular] → alanine [extracellular] + cystine [cytosol]
   Genes: SLC7A9 and SLC3A1
   Evidence: PMID 10958334, 19184091, 18195088, 11546643 Closed in the default model.

517. MAR09605
   alanine [extracellular] + H+ [cytosol] + Na+ [extracellular] → alanine [cytosol] + H+ [extracellular] + Na+ [cytosol]
   Genes: SLC38A5 Closed in the default model.

518. Transport of Alanine by Y+Lat1 Or Y+Lat2 with Symporter of H
   alanine [extracellular] + arginine [cytosol] + H+ [extracellular] → alanine [cytosol] + arginine [extracellular] + H+ [cytosol]
   Genes: (SLC7A6 and SLC3A2) or (SLC7A7 and SLC3A2)
   Evidence: PMID 11546643, 18195088

519. MAR05068
   arginine [extracellular] → arginine [cytosol]
   Genes: SLC7A2 or SLC38A4 or SLC7A1 or SLC7A3
   Evidence: PMID 17466261, 7718542, 10049700, 10072483, 10391915, 10574970, 11004451, 11311135, 11389679, 11557028, 11564694, 11742812, 11827462, 12117417, 12824232, 14574404, 14770310, 7690540, 9751058, 9759917, 12883891, 16288981, 1904693, 4424190, 6432599, 9868191, 15465786, 16082501 Closed in the default model.

520. MAR05578
   arginine [cytosol] + lysine [extracellular] ⇌ arginine [extracellular] + lysine [cytosol]
   Genes: SLC7A6 or SLC7A5 or SLC3A2
   Evidence: PMID 14770309, 14770310

521. MAR05582
   arginine [cytosol] + ornithine [extracellular] ⇌ arginine [extracellular] + ornithine [cytosol]
   Genes: SLC7A6 or SLC7A5
   Evidence: PMID 14770309, 14770310

522. MAR05583
   arginine [cytosol] + histidine [extracellular] ⇌ arginine [extracellular] + histidine [cytosol]
   Genes: SLC7A6 or SLC7A5
   Evidence: PMID 14770309, 14770310

523. MAR05584
   arginine [cytosol] + citrulline [extracellular] ⇌ arginine [extracellular] + citrulline [cytosol]
   Genes: SLC7A6 or SLC7A5
   Evidence: PMID 14770309, 14770310

524. MAR05923
   arginine [extracellular] + glycine [cytosol] → arginine [cytosol] + glycine [extracellular]
   Genes: SLC7A9 and SLC7A6 and SLC3A1
   Evidence: PMID 14770309, 14770310 Closed in the default model.

525. MAR05828
   arginine [cytosol] + glycine [extracellular] + Na+ [extracellular] → arginine [extracellular] + glycine [cytosol] + Na+ [cytosol]
   Genes: SLC7A6
   Evidence: PMID 14770309, 14770310

526. MAR05925
   arginine [extracellular] + glutamine [cytosol] → arginine [cytosol] + glutamine [extracellular]
   Genes: SLC7A9 and SLC7A6 and SLC3A1
   Evidence: PMID 14770309, 14770310 Closed in the default model.

527. MAR05838
   arginine [cytosol] + glutamine [extracellular] + Na+ [extracellular] → arginine [extracellular] + glutamine [cytosol] + Na+ [cytosol]
   Genes: SLC7A6
   Evidence: PMID 14770309, 14770310

528. MAR05926
   arginine [extracellular] + serine [cytosol] → arginine [cytosol] + serine [extracellular]
   Genes: SLC7A9 and SLC7A6 and SLC3A1
   Evidence: PMID 14770309, 14770310 Closed in the default model.

529. MAR05843
   arginine [cytosol] + Na+ [extracellular] + serine [extracellular] → arginine [extracellular] + Na+ [cytosol] + serine [cytosol]
   Genes: SLC7A6
   Evidence: PMID 14770309, 14770310

530. MAR05927
   arginine [extracellular] + methionine [cytosol] → arginine [cytosol] + methionine [extracellular]
   Genes: SLC7A9 and SLC7A6 and SLC3A1
   Evidence: PMID 14770309, 14770310 Closed in the default model.

531. MAR05848
   arginine [cytosol] + methionine [extracellular] + Na+ [extracellular] → arginine [extracellular] + methionine [cytosol] + Na+ [cytosol]
   Genes: SLC7A6
   Evidence: PMID 14770309, 14770310

532. MAR05928
   arginine [extracellular] + tryptophan [cytosol] → arginine [cytosol] + tryptophan [extracellular]
   Genes: SLC7A9 and SLC7A6 and SLC3A1
   Evidence: PMID 14770309, 14770310 Closed in the default model.

533. MAR05853
   arginine [cytosol] + Na+ [extracellular] + tryptophan [extracellular] → arginine [extracellular] + Na+ [cytosol] + tryptophan [cytosol]
   Genes: SLC7A6
   Evidence: PMID 14770309, 14770310

534. MAR05929
   arginine [extracellular] + phenylalanine [cytosol] → arginine [cytosol] + phenylalanine [extracellular]
   Genes: SLC7A9 and SLC7A6 and SLC3A1
   Evidence: PMID 14770309, 14770310 Closed in the default model.

535. MAR05858
   arginine [cytosol] + Na+ [extracellular] + phenylalanine [extracellular] → arginine [extracellular] + Na+ [cytosol] + phenylalanine [cytosol]
   Genes: SLC7A6
   Evidence: PMID 14770309, 14770310

536. MAR05930
   arginine [extracellular] + tyrosine [cytosol] → arginine [cytosol] + tyrosine [extracellular]
   Genes: SLC7A9 and SLC7A6 and SLC3A1
   Evidence: PMID 14770309, 14770310 Closed in the default model.

537. MAR05863
   arginine [cytosol] + Na+ [extracellular] + tyrosine [extracellular] → arginine [extracellular] + Na+ [cytosol] + tyrosine [cytosol]
   Genes: SLC7A6
   Evidence: PMID 14770309, 14770310

538. MAR05931
   arginine [extracellular] + cysteine [cytosol] → arginine [cytosol] + cysteine [extracellular]
   Genes: SLC7A9 and SLC7A6 and SLC3A1
   Evidence: PMID 14770309, 14770310 Closed in the default model.

539. MAR05868
   arginine [cytosol] + cysteine [extracellular] + Na+ [extracellular] → arginine [extracellular] + cysteine [cytosol] + Na+ [cytosol]
   Genes: SLC7A6
   Evidence: PMID 14770309, 14770310

540. MAR05932
   arginine [extracellular] + leucine [cytosol] → arginine [cytosol] + leucine [extracellular]
   Genes: SLC7A9 and SLC7A6 and SLC3A1
   Evidence: PMID 14770309, 14770310 Closed in the default model.

541. MAR05873
   arginine [cytosol] + leucine [extracellular] + Na+ [extracellular] → arginine [extracellular] + leucine [cytosol] + Na+ [cytosol]
   Genes: SLC7A6 or SLC7A7 or SLC3A2
   Evidence: PMID 14770309, 14770310 Closed in the default model.

542. MAR05933
   arginine [extracellular] + proline [cytosol] → arginine [cytosol] + proline [extracellular]
   Genes: SLC7A9 and SLC7A6 and SLC3A1
   Evidence: PMID 14770309, 14770310 Closed in the default model.

543. MAR05878
   arginine [cytosol] + Na+ [extracellular] + proline [extracellular] → arginine [extracellular] + Na+ [cytosol] + proline [cytosol]
   Genes: SLC7A6
   Evidence: PMID 14770309, 14770310

544. MAR05934
   arginine [extracellular] + asparagine [cytosol] → arginine [cytosol] + asparagine [extracellular]
   Genes: SLC7A9 and SLC7A6 and SLC3A1
   Evidence: PMID 14770309, 14770310 Closed in the default model.

545. MAR05883
   arginine [cytosol] + asparagine [extracellular] + Na+ [extracellular] → arginine [extracellular] + asparagine [cytosol] + Na+ [cytosol]
   Genes: SLC7A6
   Evidence: PMID 14770309, 14770310

546. MAR05935
   arginine [extracellular] + valine [cytosol] → arginine [cytosol] + valine [extracellular]
   Genes: SLC7A9 and SLC7A6 and SLC3A1
   Evidence: PMID 14770309, 14770310 Closed in the default model.

547. MAR05888
   arginine [cytosol] + Na+ [extracellular] + valine [extracellular] → arginine [extracellular] + Na+ [cytosol] + valine [cytosol]
   Genes: SLC7A6
   Evidence: PMID 14770309, 14770310

548. MAR05936
   arginine [extracellular] + threonine [cytosol] → arginine [cytosol] + threonine [extracellular]
   Genes: SLC7A9 and SLC7A6 and SLC3A1
   Evidence: PMID 14770309, 14770310 Closed in the default model.

549. MAR05893
   arginine [cytosol] + Na+ [extracellular] + threonine [extracellular] → arginine [extracellular] + Na+ [cytosol] + threonine [cytosol]
   Genes: SLC7A6
   Evidence: PMID 14770309, 14770310

550. MAR05937
   arginine [extracellular] + homoserine [cytosol] → arginine [cytosol] + homoserine [extracellular]
   Genes: SLC7A9 and SLC7A6 and SLC3A1
   Evidence: PMID 14770309, 14770310 Closed in the default model.

551. MAR05898
   arginine [cytosol] + homoserine [extracellular] + Na+ [extracellular] → arginine [extracellular] + homoserine [cytosol] + Na+ [cytosol]
   Genes: SLC7A6
   Evidence: PMID 14770309, 14770310

552. MAR05938
   arginine [extracellular] + isoleucine [cytosol] → arginine [cytosol] + isoleucine [extracellular]
   Genes: SLC7A9 and SLC7A6 and SLC3A1
   Evidence: PMID 14770309, 14770310 Closed in the default model.

553. MAR05903
   arginine [cytosol] + isoleucine [extracellular] + Na+ [extracellular] → arginine [extracellular] + isoleucine [cytosol] + Na+ [cytosol]
   Genes: SLC7A6
   Evidence: PMID 14770309, 14770310

554. MAR08629
   arginine [extracellular] + Na+ [extracellular] → arginine [cytosol] + Na+ [cytosol]
   Genes: SLC6A14 Closed in the default model.

555. MAR06299
   arginine [cytosol] + lysine [mitochondria] + H+ [inner mitochondria] → arginine [mitochondria] + H+ [mitochondria] + lysine [cytosol]
   Genes: SLC25A2
   Evidence: PMID 14598172 Closed in the default model.

556. MAR06300
   arginine [mitochondria] + lysine [cytosol] + H+ [inner mitochondria] → arginine [cytosol] + H+ [mitochondria] + lysine [mitochondria]
   Genes: SLC25A2
   Evidence: PMID 14598172 Closed in the default model.

557. MAR06308
   arginine [cytosol] + ornithine [mitochondria] + H+ [inner mitochondria] → arginine [mitochondria] + H+ [mitochondria] + ornithine [cytosol]
   Genes: SLC25A15 or SLC25A2
   Evidence: PMID 14598172

558. MAR06307
   arginine [mitochondria] + ornithine [cytosol] + H+ [inner mitochondria] → arginine [cytosol] + H+ [mitochondria] + ornithine [mitochondria]
   Genes: SLC25A15 or SLC25A2
   Evidence: PMID 14598172

559. MAR06310
   arginine [cytosol] + histidine [mitochondria] + H+ [inner mitochondria] → arginine [mitochondria] + H+ [mitochondria] + histidine [cytosol]
   Genes: SLC25A2
   Evidence: PMID 14598172 Closed in the default model.

560. MAR06309
   arginine [mitochondria] + H+ [cytosol] + histidine [cytosol] → arginine [cytosol] + H+ [mitochondria] + histidine [mitochondria]
   Genes: SLC25A2
   Evidence: PMID 14598172 Closed in the default model.

561. MAR06312
   arginine [cytosol] + citrulline [mitochondria] + H+ [inner mitochondria] → arginine [mitochondria] + citrulline [cytosol] + H+ [mitochondria]
   Genes: SLC25A2
   Evidence: PMID 14598172 Closed in the default model.

562. MAR06311
   arginine [mitochondria] + citrulline [cytosol] + H+ [cytosol] → arginine [cytosol] + citrulline [mitochondria] + H+ [mitochondria]
   Genes: SLC25A2
   Evidence: PMID 14598172 Closed in the default model.

563. MAR06323
   arginine [cytosol] + H+ [inner mitochondria] → arginine [mitochondria] + H+ [mitochondria]
   Genes: SLC25A15 or SLC25A2
   Evidence: PMID 14598172, 18406340

564. MAR06324
   arginine [mitochondria] + H+ [cytosol] → arginine [cytosol] + H+ [mitochondria]
   Genes: SLC25A15 or SLC25A2
   Evidence: PMID 14598172, 8132483

565. Arginine Mitochondrial Transport via Ornithine Carrier, EC 4.3.2.1
   arginine [cytosol] + H+ [mitochondria] ⇌ arginine [mitochondria] + H+ [cytosol]
   Genes: SLC25A15 or SLC25A2
   Evidence: PMID 14598172

566. Transport of Glutamine by Y+Lat1 Or Y+Lat2 with Symporter of H
   arginine [cytosol] + glutamine [extracellular] + H+ [extracellular] → arginine [extracellular] + glutamine [cytosol] + H+ [cytosol]
   Genes: (SLC7A6 and SLC3A2) or (SLC7A7 and SLC3A2)
   Evidence: PMID 11546643, 18195088

567. MAR09592
   arginine [extracellular] + chloride [extracellular] + 2 Na+ [extracellular] → arginine [cytosol] + chloride [cytosol] + 2 Na+ [cytosol]
   Genes: SLC6A9 or SLC6A14 Closed in the default model.

568. Transport of L-Histidine by Y+Lat1 Or Y+Lat2 Transporters
   arginine [cytosol] + histidine [extracellular] + Na+ [extracellular] → arginine [extracellular] + histidine [cytosol] + Na+ [cytosol]
   Genes: (SLC7A6 and SLC3A2) or (SLC7A7 and SLC3A2)
   Evidence: PMID 11546643, 18195088

569. Arginine Transport by B0At3
   arginine [extracellular] + chloride [extracellular] + Na+ [extracellular] → arginine [cytosol] + chloride [cytosol] + Na+ [cytosol]
   Genes: CLTRN and SLC6A18 Closed in the default model.

570. Transport of Histidine by Y+Lat1 Or Y+Lat2 with Symporter of H
   arginine [cytosol] + H+ [extracellular] + histidine [extracellular] → arginine [extracellular] + H+ [cytosol] + histidine [cytosol]
   Genes: (SLC7A6 and SLC3A2) or (SLC7A7 and SLC3A2)
   Evidence: PMID 11546643, 18195088

571. Putrescine Export via Putrescine/Arginine Exchanger, EC 3.6.3.44
   arginine [extracellular] + putrescine [cytosol] → arginine [cytosol] + putrescine [extracellular]
   Genes: SLC7A7 and SLC3A2

572. Transport of Leucine by Y+Lat1 Or Y+Lat2 with Symporter of H
   arginine [cytosol] + H+ [extracellular] + leucine [extracellular] → arginine [extracellular] + H+ [cytosol] + leucine [cytosol]
   Genes: (SLC7A6 and SLC3A2) or (SLC7A7 and SLC3A2)
   Evidence: PMID 11546643, 18195088

573. Transport by Y+Lat-2 into Extracellular Space
   arginine [extracellular] + N1-acetylspermidine [cytosol] → arginine [cytosol] + N1-acetylspermidine [extracellular]
   Genes: SLC7A6 and SLC3A2
   Evidence: PMID 18660501

574. Transport of Methionine by Y+Lat1 Or Y+Lat2 with Symporter of H
   arginine [cytosol] + H+ [extracellular] + methionine [extracellular] → arginine [extracellular] + H+ [cytosol] + methionine [cytosol]
   Genes: (SLC7A6 and SLC3A2) or (SLC7A7 and SLC3A2)
   Evidence: PMID 11546643, 18195088

575. MAR05073
   methionine [cytosol] → methionine [extracellular]
   Genes: (SLC7A8 and SLC3A2) or SLC7A2 or SLC7A5 or SLC36A1 or SLC7A1 or SLC43A1 or SLC7A7 or SLC7A3 or SLC43A2
   Evidence: PMID 12930836, 16288981, 911815, 10049700, 10574970, 11389679, 11557028, 11564694, 12824232, 14574404 Closed in the default model.

576. MAR05324
   methionine [extracellular] + Na+ [extracellular] → methionine [cytosol] + Na+ [cytosol]
   Genes: SLC6A15 or SLC38A1 or SLC38A2 or SLC38A4 or SLC6A19 or SLC22A5 or SLC6A14
   Evidence: PMID 12845534 Closed in the default model.

577. MAR05461
   glycine [cytosol] + methionine [extracellular] ⇌ glycine [extracellular] + methionine [cytosol]
   Genes: SLC7A5
   Evidence: PMID 14770309, 14770310

578. MAR05076
   glycine [extracellular] → glycine [cytosol]
   Genes: (SLC7A8 and SLC3A2) or SLC7A2 or SLC7A5 or SLC36A1 or SLC7A10 or SLC7A1 or SLC43A1 or SLC7A7 or SLC6A18 or SLC7A3 or SLC43A2
   Evidence: PMID 12930836, 16288981, 911815, 10049700, 10574970, 11389679, 11557028, 11564694, 12824232, 14574404 Closed in the default model.

579. MAR05459
   glutamine [cytosol] + glycine [extracellular] ⇌ glutamine [extracellular] + glycine [cytosol]
   Genes: SLC7A5
   Evidence: PMID 14770309, 14770310

580. MAR05308
   glutamine [extracellular] + Na+ [extracellular] → glutamine [cytosol] + Na+ [cytosol]
   Genes: SLC6A15 or SLC1A5 or SLC38A1 or SLC38A2 or SLC38A4 or SLC6A19 or SLC6A14
   Evidence: PMID 12845534, 10823827, 11452978, 15632147 Closed in the default model.

581. MAR05078
   glutamine [cytosol] → glutamine [extracellular]
   Genes: (SLC7A8 and SLC3A2) or SLC7A2 or SLC7A5 or SLC36A1 or SLC7A1 or SLC43A1 or SLC7A7 or SLC7A3 or SLC43A2
   Evidence: PMID 12930836, 16288981, 911815, 10049700, 10574970, 11389679, 11557028, 11564694, 12824232, 14574404 Closed in the default model.

582. MAR05310
   glutamine [extracellular] + H+ [cytosol] + 2 Na+ [extracellular] → glutamine [cytosol] + H+ [extracellular] + 2 Na+ [cytosol]
   Genes: SLC38A5 or SLC38A3 Closed in the default model.

583. MAR05487
   glutamine [cytosol] + serine [extracellular] → glutamine [extracellular] + serine [cytosol]
   Genes: SLC7A5 or SLC7A10 or SLC3A2
   Evidence: PMID 14770309, 14770310 Closed in the default model.

584. MAR05488
   glutamine [cytosol] + methionine [extracellular] ⇌ glutamine [extracellular] + methionine [cytosol]
   Genes: SLC7A5
   Evidence: PMID 14770309, 14770310

585. MAR05489
   glutamine [cytosol] + tryptophan [extracellular] ⇌ glutamine [extracellular] + tryptophan [cytosol]
   Genes: SLC7A5
   Evidence: PMID 14770309, 14770310

586. MAR05490
   glutamine [cytosol] + phenylalanine [extracellular] ⇌ glutamine [extracellular] + phenylalanine [cytosol]
   Genes: SLC7A5
   Evidence: PMID 14770309, 14770310

587. MAR05491
   glutamine [cytosol] + tyrosine [extracellular] ⇌ glutamine [extracellular] + tyrosine [cytosol]
   Genes: SLC7A5
   Evidence: PMID 14770309, 14770310

588. MAR05492
   cysteine [cytosol] + glutamine [extracellular] ⇌ cysteine [extracellular] + glutamine [cytosol]
   Genes: (SLC7A10 and SLC3A2) or (SLC7A5 and SLC3A2)
   Evidence: PMID 14770309, 14770310

589. MAR05084
   cysteine [extracellular] → cysteine [cytosol]
   Genes: (SLC7A8 and SLC3A2) or SLC7A2 or SLC7A5 or SLC36A1 or SLC7A10 or SLC7A1 or SLC43A1 or SLC7A7 or SLC7A3 or SLC43A2
   Evidence: PMID 12930836, 16288981, 911815, 10049700, 10574970, 11389679, 11557028, 11564694, 12824232, 14574404 Closed in the default model.

590. MAR05465
   cysteine [cytosol] + glycine [extracellular] ⇌ cysteine [extracellular] + glycine [cytosol]
   Genes: (SLC7A8 and SLC3A2) or SLC7A5
   Evidence: PMID 14770309, 14770310

591. MAR05504
   cysteine [cytosol] + serine [extracellular] ⇌ cysteine [extracellular] + serine [cytosol]
   Genes: SLC7A5
   Evidence: PMID 14770309, 14770310

592. MAR05515
   cysteine [cytosol] + methionine [extracellular] ⇌ cysteine [extracellular] + methionine [cytosol]
   Genes: SLC7A5
   Evidence: PMID 14770309, 14770310

593. MAR05525
   cysteine [cytosol] + tryptophan [extracellular] ⇌ cysteine [extracellular] + tryptophan [cytosol]
   Genes: SLC7A5
   Evidence: PMID 14770309, 14770310

594. MAR05542
   cysteine [cytosol] + tyrosine [extracellular] ⇌ cysteine [extracellular] + tyrosine [cytosol]
   Genes: SLC7A5
   Evidence: PMID 14770309, 14770310

595. MAR05550
   cysteine [extracellular] + leucine [cytosol] → cysteine [cytosol] + leucine [extracellular]
   Genes: SLC7A9 and SLC3A1
   Evidence: PMID 14770309, 14770310 Closed in the default model.

596. MAR05534
   cysteine [cytosol] + phenylalanine [extracellular] → cysteine [extracellular] + phenylalanine [cytosol]
   Genes: SLC7A5 or ABCA1
   Evidence: PMID 14770309, 14770310 Closed in the default model.

597. MAR05551
   cysteine [cytosol] + proline [extracellular] ⇌ cysteine [extracellular] + proline [cytosol]
   Genes: SLC7A5
   Evidence: PMID 14770309, 14770310

598. MAR05552
   asparagine [cytosol] + cysteine [extracellular] ⇌ asparagine [extracellular] + cysteine [cytosol]
   Genes: SLC7A5
   Evidence: PMID 14770309, 14770310

599. MAR05088
   asparagine [extracellular] → asparagine [cytosol]
   Genes: (SLC7A8 and SLC3A2) or SLC7A2 or SLC7A5 or SLC36A1 or SLC7A1 or SLC43A1 or SLC7A7 or SLC7A3 or SLC43A2
   Evidence: PMID 12930836, 16288981, 911815, 10049700, 10574970, 11389679, 11557028, 11564694, 12824232, 14574404 Closed in the default model.

600. MAR05468
   asparagine [cytosol] + glycine [extracellular] ⇌ asparagine [extracellular] + glycine [cytosol]
   Genes: SLC7A5
   Evidence: PMID 14770309, 14770310

601. MAR05311
   asparagine [extracellular] + Na+ [extracellular] → asparagine [cytosol] + Na+ [cytosol]
   Genes: SLC6A15 or SLC38A1 or SLC38A2 or SLC38A4 or SLC6A14
   Evidence: PMID 12845534, 10823827, 11452978, 15632147 Closed in the default model.

602. MAR05495
   asparagine [cytosol] + glutamine [extracellular] ⇌ asparagine [extracellular] + glutamine [cytosol]
   Genes: SLC7A5
   Evidence: PMID 14770309, 14770310

603. MAR05313
   asparagine [extracellular] + H+ [cytosol] + 2 Na+ [extracellular] → asparagine [cytosol] + H+ [extracellular] + 2 Na+ [cytosol]
   Genes: SLC38A5 or SLC38A3 Closed in the default model.

604. MAR05507
   asparagine [cytosol] + serine [extracellular] ⇌ asparagine [extracellular] + serine [cytosol]
   Genes: SLC7A5
   Evidence: PMID 14770309, 14770310

605. MAR05518
   asparagine [cytosol] + methionine [extracellular] ⇌ asparagine [extracellular] + methionine [cytosol]
   Genes: SLC7A5
   Evidence: PMID 14770309, 14770310

606. MAR05545
   asparagine [cytosol] + tyrosine [extracellular] ⇌ asparagine [extracellular] + tyrosine [cytosol]
   Genes: SLC7A5
   Evidence: PMID 14770309, 14770310

607. MAR05558
   asparagine [cytosol] + leucine [extracellular] ⇌ asparagine [extracellular] + leucine [cytosol]
   Genes: SLC7A5
   Evidence: PMID 14770309, 14770310

608. MAR05563
   asparagine [cytosol] + proline [extracellular] ⇌ asparagine [extracellular] + proline [cytosol]
   Genes: SLC7A5
   Evidence: PMID 14770309, 14770310

609. MAR05568
   asparagine [cytosol] + valine [extracellular] ⇌ asparagine [extracellular] + valine [cytosol]
   Genes: SLC7A5
   Evidence: PMID 14770309, 14770310

610. MAR05569
   asparagine [cytosol] + threonine [extracellular] ⇌ asparagine [extracellular] + threonine [cytosol]
   Genes: SLC7A5
   Evidence: PMID 14770309, 14770310

611. MAR05570
   asparagine [cytosol] + homoserine [extracellular] ⇌ asparagine [extracellular] + homoserine [cytosol]
   Genes: SLC7A5
   Evidence: PMID 14770309, 14770310

612. MAR05571
   asparagine [cytosol] + isoleucine [extracellular] ⇌ asparagine [extracellular] + isoleucine [cytosol]
   Genes: SLC7A5
   Evidence: PMID 14770309, 14770310

613. MAR05752
   asparagine [extracellular] + glycine [cytosol] + Na+ [extracellular] → asparagine [cytosol] + glycine [extracellular] + Na+ [cytosol]
   Genes: SLC7A6
   Evidence: PMID 14770309, 14770310

614. MAR05528
   asparagine [cytosol] + tryptophan [extracellular] → asparagine [extracellular] + tryptophan [cytosol]
   Genes: SLC7A5 or ABCA1
   Evidence: PMID 14770309, 14770310 Closed in the default model.

615. MAR05754
   asparagine [extracellular] + glutamine [cytosol] + Na+ [extracellular] → asparagine [cytosol] + glutamine [extracellular] + Na+ [cytosol]
   Genes: SLC7A6 or SLC1A5
   Evidence: PMID 14770309, 14770310

616. MAR05537
   asparagine [cytosol] + phenylalanine [extracellular] → asparagine [extracellular] + phenylalanine [cytosol]
   Genes: SLC7A5 or ABCA1
   Evidence: PMID 14770309, 14770310 Closed in the default model.

617. MAR05755
   asparagine [extracellular] + Na+ [extracellular] + serine [cytosol] → asparagine [cytosol] + Na+ [cytosol] + serine [extracellular]
   Genes: SLC7A6 or SLC1A5
   Evidence: PMID 14770309, 14770310

618. MAR05597
   asparagine [cytosol] + glycine [extracellular] + Na+ [extracellular] → asparagine [extracellular] + glycine [cytosol] + Na+ [cytosol]
   Genes: SLC7A6 or SLC7A5
   Evidence: PMID 14770309, 14770310

619. MAR05756
   asparagine [extracellular] + methionine [cytosol] + Na+ [extracellular] → asparagine [cytosol] + methionine [extracellular] + Na+ [cytosol]
   Genes: SLC7A6
   Evidence: PMID 14770309, 14770310

620. MAR05627
   asparagine [cytosol] + glutamine [extracellular] + Na+ [extracellular] → asparagine [extracellular] + glutamine [cytosol] + Na+ [cytosol]
   Genes: SLC7A6 or SLC1A5
   Evidence: PMID 14770309, 14770310

621. MAR05757
   asparagine [extracellular] + Na+ [extracellular] + tryptophan [cytosol] → asparagine [cytosol] + Na+ [cytosol] + tryptophan [extracellular]
   Genes: SLC7A6
   Evidence: PMID 14770309, 14770310

622. MAR05642
   asparagine [cytosol] + Na+ [extracellular] + serine [extracellular] → asparagine [extracellular] + Na+ [cytosol] + serine [cytosol]
   Genes: SLC7A6 or SLC1A5
   Evidence: PMID 14770309, 14770310

623. MAR05758
   asparagine [extracellular] + Na+ [extracellular] + phenylalanine [cytosol] → asparagine [cytosol] + Na+ [cytosol] + phenylalanine [extracellular]
   Genes: SLC7A6
   Evidence: PMID 14770309, 14770310

624. MAR05657
   asparagine [cytosol] + methionine [extracellular] + Na+ [extracellular] → asparagine [extracellular] + methionine [cytosol] + Na+ [cytosol]
   Genes: SLC7A6 or SLC7A5
   Evidence: PMID 14770309, 14770310

625. MAR05759
   asparagine [extracellular] + Na+ [extracellular] + tyrosine [cytosol] → asparagine [cytosol] + Na+ [cytosol] + tyrosine [extracellular]
   Genes: SLC7A6
   Evidence: PMID 14770309, 14770310

626. MAR05672
   asparagine [cytosol] + Na+ [extracellular] + tryptophan [extracellular] → asparagine [extracellular] + Na+ [cytosol] + tryptophan [cytosol]
   Genes: SLC7A6 or SLC7A5
   Evidence: PMID 14770309, 14770310

627. MAR05760
   asparagine [extracellular] + cysteine [cytosol] + Na+ [extracellular] → asparagine [cytosol] + cysteine [extracellular] + Na+ [cytosol]
   Genes: SLC7A6 or SLC1A5
   Evidence: PMID 14770309, 14770310

628. MAR05687
   asparagine [cytosol] + Na+ [extracellular] + phenylalanine [extracellular] → asparagine [extracellular] + Na+ [cytosol] + phenylalanine [cytosol]
   Genes: SLC7A6
   Evidence: PMID 14770309, 14770310

629. MAR05761
   asparagine [extracellular] + leucine [cytosol] + Na+ [extracellular] → asparagine [cytosol] + leucine [extracellular] + Na+ [cytosol]
   Genes: SLC7A6
   Evidence: PMID 14770309, 14770310

630. MAR05702
   asparagine [cytosol] + Na+ [extracellular] + tyrosine [extracellular] → asparagine [extracellular] + Na+ [cytosol] + tyrosine [cytosol]
   Genes: SLC7A6
   Evidence: PMID 14770309, 14770310

631. MAR05762
   asparagine [extracellular] + Na+ [extracellular] + proline [cytosol] → asparagine [cytosol] + Na+ [cytosol] + proline [extracellular]
   Genes: SLC7A6
   Evidence: PMID 14770309, 14770310

632. MAR05717
   asparagine [cytosol] + cysteine [extracellular] + Na+ [extracellular] → asparagine [extracellular] + cysteine [cytosol] + Na+ [cytosol]
   Genes: SLC7A6 or SLC1A5 or SLC1A4
   Evidence: PMID 14770309, 14770310

633. MAR05763
   asparagine [extracellular] + Na+ [extracellular] + valine [cytosol] → asparagine [cytosol] + Na+ [cytosol] + valine [extracellular]
   Genes: SLC7A6
   Evidence: PMID 14770309, 14770310

634. MAR05732
   asparagine [cytosol] + leucine [extracellular] + Na+ [extracellular] → asparagine [extracellular] + leucine [cytosol] + Na+ [cytosol]
   Genes: SLC7A6
   Evidence: PMID 14770309, 14770310

635. MAR05764
   asparagine [extracellular] + Na+ [extracellular] + threonine [cytosol] → asparagine [cytosol] + Na+ [cytosol] + threonine [extracellular]
   Genes: SLC7A6 or SLC1A5
   Evidence: PMID 14770309, 14770310

636. MAR05747
   asparagine [cytosol] + Na+ [extracellular] + proline [extracellular] → asparagine [extracellular] + Na+ [cytosol] + proline [cytosol]
   Genes: SLC7A6
   Evidence: PMID 14770309, 14770310

637. MAR05765
   asparagine [extracellular] + homoserine [cytosol] + Na+ [extracellular] → asparagine [cytosol] + homoserine [extracellular] + Na+ [cytosol]
   Genes: SLC7A6
   Evidence: PMID 14770309, 14770310

638. MAR05778
   asparagine [cytosol] + Na+ [extracellular] + valine [extracellular] → asparagine [extracellular] + Na+ [cytosol] + valine [cytosol]
   Genes: SLC7A6
   Evidence: PMID 14770309, 14770310

639. MAR05766
   asparagine [extracellular] + isoleucine [cytosol] + Na+ [extracellular] → asparagine [cytosol] + isoleucine [extracellular] + Na+ [cytosol]
   Genes: SLC7A6
   Evidence: PMID 14770309, 14770310

640. MAR05793
   asparagine [cytosol] + Na+ [extracellular] + threonine [extracellular] → asparagine [extracellular] + Na+ [cytosol] + threonine [cytosol]
   Genes: SLC7A6 or SLC1A5
   Evidence: PMID 14770309, 14770310

641. MAR05882
   asparagine [extracellular] + lysine [cytosol] + Na+ [extracellular] → asparagine [cytosol] + lysine [extracellular] + Na+ [cytosol]
   Genes: SLC7A6
   Evidence: PMID 14770309, 14770310

642. MAR05808
   asparagine [cytosol] + homoserine [extracellular] + Na+ [extracellular] → asparagine [extracellular] + homoserine [cytosol] + Na+ [cytosol]
   Genes: SLC7A6
   Evidence: PMID 14770309, 14770310

643. MAR05884
   asparagine [extracellular] + Na+ [extracellular] + ornithine [cytosol] → asparagine [cytosol] + Na+ [cytosol] + ornithine [extracellular]
   Genes: SLC7A6
   Evidence: PMID 14770309, 14770310

644. MAR05823
   asparagine [cytosol] + isoleucine [extracellular] + Na+ [extracellular] → asparagine [extracellular] + isoleucine [cytosol] + Na+ [cytosol]
   Genes: SLC7A6
   Evidence: PMID 14770309, 14770310

645. MAR05885
   asparagine [extracellular] + histidine [cytosol] + Na+ [extracellular] → asparagine [cytosol] + histidine [extracellular] + Na+ [cytosol]
   Genes: SLC7A6
   Evidence: PMID 14770309, 14770310

646. MAR05918
   asparagine [cytosol] + lysine [extracellular] → asparagine [extracellular] + lysine [cytosol]
   Genes: SLC7A9 and SLC7A6 and SLC3A1
   Evidence: PMID 14770309, 14770310 Closed in the default model.

647. MAR05886
   asparagine [extracellular] + citrulline [cytosol] + Na+ [extracellular] → asparagine [cytosol] + citrulline [extracellular] + Na+ [cytosol]
   Genes: SLC7A6
   Evidence: PMID 14770309, 14770310

648. MAR05950
   asparagine [cytosol] + ornithine [extracellular] → asparagine [extracellular] + ornithine [cytosol]
   Genes: SLC7A9 and SLC7A6 and SLC3A1
   Evidence: PMID 14770309, 14770310 Closed in the default model.

649. MAR06382
   asparagine [extracellular] + H+ [cytosol] + Na+ [extracellular] → asparagine [cytosol] + H+ [extracellular] + Na+ [cytosol]
   Genes: SLC38A5 or SLC38A1 or SLC38A2 or SLC38A4 or SLC6A14
   Evidence: PMID 12845534 Closed in the default model.

650. MAR05966
   asparagine [cytosol] + histidine [extracellular] → asparagine [extracellular] + histidine [cytosol]
   Genes: SLC7A9 and SLC7A6 and SLC3A1
   Evidence: PMID 14770309, 14770310 Closed in the default model.

651. Transport of L-Asparagine by Atb0 Transporter
   asparagine [extracellular] + chloride [extracellular] + 2 Na+ [extracellular] → asparagine [cytosol] + chloride [cytosol] + 2 Na+ [cytosol]
   Genes: SLC6A14
   Evidence: PMID 18195088 Closed in the default model.

652. MAR05982
   asparagine [cytosol] + citrulline [extracellular] → asparagine [extracellular] + citrulline [cytosol]
   Genes: SLC7A9 and SLC7A6 and SLC3A1
   Evidence: PMID 14770309, 14770310 Closed in the default model.

653. Asparagine Transport by B0At3
   asparagine [extracellular] + chloride [extracellular] + Na+ [extracellular] → asparagine [cytosol] + chloride [cytosol] + Na+ [cytosol]
   Genes: CLTRN and SLC6A18 Closed in the default model.

654. MAR05096
   asparagine [cytosol] → asparagine [mitochondria]
   Evidence: PMID 11452978 Closed in the default model.

655. MAR04849
   citrulline [cytosol] → citrulline [extracellular]
   Genes: SLC7A2
   Evidence: PMID 14770310, 11004451, 15465786, 16082501, 17466261, 7718542, 10049700, 10072483, 10391915, 10574970, 11311135, 11389679, 11557028, 11564694, 11742812, 11827462, 12117417, 12824232, 14574404, 7690540, 9751058, 9759917, 12883891, 16288981, 1904693, 4424190, 6432599, 9868191 Closed in the default model.

656. MAR04995
   citrulline [extracellular] + H+ [extracellular] + ornithine [cytosol] → citrulline [cytosol] + H+ [cytosol] + ornithine [extracellular]
   Evidence: PMID 14770309, 14770310 Closed in the default model.

657. MAR05581
   citrulline [cytosol] + lysine [extracellular] ⇌ citrulline [extracellular] + lysine [cytosol]
   Genes: SLC7A6 or SLC7A5
   Evidence: PMID 14770309, 14770310

658. MAR05586
   citrulline [cytosol] + histidine [extracellular] ⇌ citrulline [extracellular] + histidine [cytosol]
   Genes: SLC7A6 or SLC7A5
   Evidence: PMID 14770309, 14770310

659. MAR05971
   citrulline [extracellular] + glycine [cytosol] → citrulline [cytosol] + glycine [extracellular]
   Genes: SLC7A9 and SLC7A6 and SLC3A1
   Evidence: PMID 14770309, 14770310 Closed in the default model.

660. MAR05831
   citrulline [cytosol] + glycine [extracellular] + Na+ [extracellular] → citrulline [extracellular] + glycine [cytosol] + Na+ [cytosol]
   Genes: SLC7A6
   Evidence: PMID 14770309, 14770310

661. MAR05973
   citrulline [extracellular] + glutamine [cytosol] → citrulline [cytosol] + glutamine [extracellular]
   Genes: SLC7A9 and SLC7A6 and SLC3A1
   Evidence: PMID 14770309, 14770310 Closed in the default model.

662. MAR05841
   citrulline [cytosol] + glutamine [extracellular] + Na+ [extracellular] → citrulline [extracellular] + glutamine [cytosol] + Na+ [cytosol]
   Genes: SLC7A6
   Evidence: PMID 14770309, 14770310

663. MAR05974
   citrulline [extracellular] + serine [cytosol] → citrulline [cytosol] + serine [extracellular]
   Genes: SLC7A9 and SLC7A6 and SLC3A1
   Evidence: PMID 14770309, 14770310 Closed in the default model.

664. MAR05846
   citrulline [cytosol] + Na+ [extracellular] + serine [extracellular] → citrulline [extracellular] + Na+ [cytosol] + serine [cytosol]
   Genes: SLC7A6
   Evidence: PMID 14770309, 14770310

Subsystem: Transport reactions